De Novo Triacylglycerol Biosynthesis TG(15:0/18:3(9Z,12Z,15Z)/16:0) (SMP0151697)

Organism: Bos taurus
Category: Metabolite Pathway / Metabolic
Propagated by homology from SMP0017459

Description
A triglyceride (TG, triacylglycerol, TAG, or triacylglyceride) is an ester derived from glycerol and three fatty acids. Triglycerides are the main constituents of body fat in humans and other animals, as well as vegetable fat. They are also present in the blood to enable the bidirectional transference of adipose fat and blood glucose from the liver, and are a major component of human skin oils. (Wikipedia) De novo biosynthesis of triglycerides is also known as the phosphatidic acid pathway, and it is mainly associated with the liver and adipose tissue. All membrane-localized enzymes are coloured dark green in the image. First, dihydroxyacetone phosphate (or glycerone phosphate) from glycolysis is used by the cytosolic enzyme glycerol-3-phosphate dehydrogenase [NAD(+)] to synthesize sn-glycerol 3-phosphate. Second, the mitochondrial outer membrane enzyme glycerol-3-phosphate acyltransferase esterifies an acyl-group to the sn-1 position of sn-glycerol 3-phosphate to form 1-acyl-sn-glycerol 3-phosphate (lysophosphatidic acid or LPA). The next three steps are localized to the endoplasmic reticulum membrane. The enzyme 1-acyl-sn-glycerol-3-phosphate acyltransferase converts LPA into phosphatidic acid (1,2-diacyl-sn-glycerol 3-phosphate) by esterifying an acyl-group to the sn-2 position of the glycerol backbone. Next, magnesium-dependent phosphatidate phosphatase catalyzes the conversion of phosphatidic acid into diacylglycerol. Last, the enzyme diacylglycerol O-acyltransferase synthesizes triacylglycerol from diacylglycerol and a fatty acyl-CoA.

Reactions among these elements
1. Dihydroxyacetone phosphate + NADH => Glycerol 3-phosphate + NAD; catalysed by Glycerol-3-phosphate dehydrogenase [NAD(+)], cytoplasmic (GPD1)
2. Pentadecanoyl-CoA + Glycerol 3-phosphate => Coenzyme A + LysoPA(15:0/0:0); catalysed by Glycerol-3-phosphate acyltransferase (GNPAT), glycerol-3-phosphate acyltransferase
3. LysoPA(15:0/0:0) + α-Linolenoyl-CoA => Coenzyme A + PA(15:0/18:3(9Z,12Z,15Z)); catalysed by 1-Acyl-sn-glycerol-3-phosphate acyltransferase (AGPAT1)
4. PA(15:0/18:3(9Z,12Z,15Z)) + Water => DG(15:0/18:3(9Z,12Z,15Z)/0:0) + Phosphate; catalysed by Phosphatidate phosphatase

Proteins
Glycerol-3-phosphate dehydrogenase [NAD(+)], cytoplasmic (GPD1, Q5EA88)

Metabolites
Coenzyme A; DG(15:0/18:3(9Z,12Z,15Z)/0:0); Dihydroxyacetone phosphate; Glycerol 3-phosphate; Hydrogen Ion; LysoPA(15:0/0:0); NAD; NADH; PA(15:0/18:3(9Z,12Z,15Z)); Pentadecanoyl-CoA; Phosphate; TG(15:0/18:3(9Z,12Z,15Z)/16:0); Water; α-Linolenoyl-CoA

References
PMID 16305752, PMID 16276094, PMID 11860120, PMID 19393038, PMID 11827942, PMID 12077321